Organism: Bos taurus
Category: Metabolic
Propagated by homology from PW038253

Summary:
A triglyceride (TG, triacylglycerol, TAG, or triacylglyceride) is an ester derived from glycerol and three fatty acids. Triglycerides are the main constituents of body fat in humans and other animals, as well as vegetable fat. They are also present in the blood to enable the bidirectional transference of adipose fat and blood glucose from the liver, and are a major component of human skin oils. (Wikipedia) De novo biosynthesis of triglycerides is also known as the phosphatidic acid pathway, and it is mainly associated with the liver and adipose tissue. All membrane-localized enzymes are coloured dark green in the image. First, dihydroxyacetone phosphate (or glycerone phosphate) from glycolysis is used by the cytosolic enzyme glycerol-3-phosphate dehydrogenase [NAD(+)] to synthesize sn-glycerol 3-phosphate. Second, the mitochondrial outer membrane enzyme glycerol-3-phosphate acyltransferase esterifies an acyl-group to the sn-1 position of sn-glycerol 3-phosphate to form 1-acyl-sn-glycerol 3-phosphate (lysophosphatidic acid or LPA). The next three steps are localized to the endoplasmic reticulum membrane. The enzyme 1-acyl-sn-glycerol-3-phosphate acyltransferase converts LPA into phosphatidic acid (1,2-diacyl-sn-glycerol 3-phosphate) by esterifying an acyl-group to the sn-2 position of the glycerol backbone. Next, magnesium-dependent phosphatidate phosphatase catalyzes the conversion of phosphatidic acid into diacylglycerol. Last, the enzyme diacylglycerol O-acyltransferase synthesizes triacylglycerol from diacylglycerol and a fatty acyl-CoA.

Proteins:
Glycerol-3-phosphate dehydrogenase [NAD(+)], cytoplasmic (GPD1, Q5EA88)

Metabolites:
Coenzyme A; DG(8:0/22:0/0:0); Dihydroxyacetone phosphate; Docosanoyl-CoA; Glycerol 3-phosphate; Hydrogen Ion; Isononadecanoyl-CoA; LysoPA(8:0/0:0); NAD; NADH; Octanoyl-CoA; PA(8:0/22:0); Phosphate; TG(8:0/22:0/i-19:0); Water

Reactions among these elements:
1. Dihydroxyacetone phosphate + NADH => Glycerol 3-phosphate + NAD; catalyst: Glycerol-3-phosphate dehydrogenase [NAD(+)], cytoplasmic (GPD1)
2. Octanoyl-CoA + Glycerol 3-phosphate => Coenzyme A + LysoPA(8:0/0:0); catalyst: Glycerol-3-phosphate acyltransferase (GNPAT)
3. LysoPA(8:0/0:0) + Docosanoyl-CoA => Coenzyme A + PA(8:0/22:0); catalyst: 1-Acyl-sn-glycerol-3-phosphate acyltransferase
4. PA(8:0/22:0) + Water => DG(8:0/22:0/0:0) + Phosphate; catalyst: Phosphatidate phosphatase
5. DG(8:0/22:0/0:0) + Isononadecanoyl-CoA => TG(8:0/22:0/i-19:0) + Coenzyme A; catalyst: Diacylglycerol O-acyltransferase

Pathway: De Novo Triacylglycerol Biosynthesis TG(8:0/22:0/i-19:0) (PW163770)